Exchange and demand reactions in an organism or community that the file does not name (part 1 of 7)
Subsystem of modelKMX_PH20 (edkerk/pcSecYeastSpecies), a genome-scale metabolic model of an organism or community that the file does not name. It holds 10906 reactions.

Boundary reactions, extracellular, both ways: H2O; H+; oxygen; D-glucose; ammonium; sulphate; phosphate; myo-inositol; iron; nicotinate; pyridoxine; thiamine; (R)-pantothenate; 4-aminobenzoate; 5-formyltetrahydrofolic acid; biotin; potassium; riboflavin; sodium.

Boundary reactions, extracellular, leaves the system: (R,R)-2,3-butanediol; (R)-carnitine; (R)-lactate; (R)-mevalonate; (S)-3-methyl-2-oxopentanoate; (S)-lactate; (S)-malate; 14-demethyllanosterol; 2-isopropylmalate; 2-oxoglutarate; 2-phenylethanol; 2'-deoxyadenosine; 2'-deoxyguanosine; 2'-deoxyinosine; 2'-deoxyuridine; 3-methylbutanal; 5-aminolevulinate; 7,8-diaminononanoate; 8-amino-7-oxononanoate; 9H-xanthine; adenine; adenosine 3',5'-bismonophosphate; adenosine; allantoate; allantoin; alpha-D-glucosamine 6-phosphate; alpha-D-glucose; ascorbate; beta-alanine; beta-D-fructose; beta-D-glucose; butanoic acid; butyrate; carbon dioxide; cellobiose; choline; citrate; cytidine; cytosine; D-alanine; D-arabinose; D-arginine; D-fructose; D-galactose; D-galacturonate; D-glucitol; D-gluconic acid; D-glucosamine; D-mannitol; D-mannose; D-ornithine; D-proline; D-ribose; D-xylose; decanoate; deoxycytidine; DL-glutamate; dTTP; episterol; ergosta-5,7,22,24(28)-tetraen-3beta-ol; ergosterol; ethanol; ethanolamine; ethyl acetate; fecosterol; FMN; folate; formate; fumarate; gamma-aminobutyrate; glutathione disulfide; glutathione; glycerol; glycolaldehyde; glyoxylate; guanine; guanosine; histamine; inosine; inulin; isoamyl acetate; isoamylol; isobutanol; isobutyl acetate; isobutyraldehyde; isocitrate; L-alanine; L-arabinitol; L-arabinose; L-arginine; L-asparagine; L-aspartate; L-citrulline; L-cysteine; L-glucitol; L-glutamate; L-glutamine; L-glycine; L-histidine; L-homoserine; L-isoleucine; L-leucine; L-lysine; L-methionine; L-ornithine; L-phenylalanine; L-proline; L-selenocysteine; L-serine; L-sorbose; L-threonine; L-tryptophan; L-tyrosine; L-valine; lactose; lanosterol; laurate; linoleate; maltose; melibiose; methanol; myristate; nitrate; nitric oxide; NMN; octanoate; oleate; oxaloacetate; palmitate; palmitoleate; pectin; phenethyl acetate; phenylacetaldehyde; putrescine; raffinose; ribitol; S-adenosyl-L-methionine; sn-glycero-3-phosphocholine; spermidine; spermine; starch; stearate; succinate; sucrose; sulphite; taurine; TDP; thymidine; TMP; trehalose.

Boundary reactions, extracellular, leaves the system: uracil; urea; uridine; vitamin D2; vitamin D3; xanthosine; xylitol; zymosterol; biomass; PH20_folding.

Boundary reactions, extracellular, closed by default: acetaldehyde; acetate; bicarbonate; pyridoxal; pyruvate.

Boundary reactions, cytoplasm, leaves the system: 5''''-deoxyadenosine; r 0001 1 complex; r 0001 2 complex; r 0001 3 complex; r 0002 complex; r 0003 complex; r 0004 1 complex; r 0004 2 complex; r 0005 complex; r 0006 fwd complex; r 0006 rvs complex; r 0007 1 complex; r 0007 2 complex; r 0007 3 complex; r 0007 4 complex; r 0007 5 complex; r 0008 1 complex; r 0008 2 complex; r 0008 3 complex; r 0008 4 complex; r 0008 5 complex; r 0009 1 complex; r 0009 2 complex; r 0009 3 complex; r 0009 4 complex; r 0009 5 complex; r 0010 1 complex; r 0010 2 complex; r 0010 3 complex; r 0010 4 complex; r 0010 5 complex; r 0011 1 complex; r 0011 2 complex; r 0011 3 complex; r 0011 4 complex; r 0011 5 complex; r 0011 6 complex; r 0012 1 complex; r 0012 2 complex; r 0012 3 complex; r 0012 4 complex; r 0012 5 complex; r 0012 6 complex; r 0013 1 complex; r 0013 2 complex; r 0013 3 complex; r 0013 4 complex; r 0013 5 complex; r 0013 6 complex; r 0013 7 complex; r 0014 1 complex; r 0014 2 complex; r 0014 3 complex; r 0014 4 complex; r 0014 5 complex; r 0014 6 complex; r 0014 7 complex; r 0015 complex; r 0016 complex; r 0017 complex; r 0018 complex; r 0019 complex; r 0020 fwd complex; r 0020 rvs complex; r 0021 1 fwd complex; r 0021 1 rvs complex; r 0021 2 fwd complex; r 0021 2 rvs complex; r 0021 3 fwd complex; r 0021 3 rvs complex; r 0022 fwd complex; r 0022 rvs complex; r 0023 fwd complex; r 0023 rvs complex; r 0024 1 fwd complex; r 0024 1 rvs complex; r 0024 2 fwd complex; r 0024 2 rvs complex; r 0024 3 fwd complex; r 0024 3 rvs complex; r 0024 4 fwd complex; r 0024 4 rvs complex; r 0025 complex; r 0026 fwd complex; r 0026 rvs complex; r 0027 complex; r 0028 fwd complex; r 0028 rvs complex; r 0029 1 fwd complex; r 0029 1 rvs complex; r 0029 2 fwd complex; r 0029 2 rvs complex; r 0030 fwd complex; r 0030 rvs complex; r 0031 complex; r 0032 complex; r 0033 complex; r 0034 fwd complex; r 0034 rvs complex; r 0035 1 complex; r 0035 2 complex; r 0036 1 complex; r 0036 2 complex; r 0037 1 fwd complex; r 0037 1 rvs complex; r 0037 2 fwd complex; r 0037 2 rvs complex; r 0037 3 fwd complex; r 0037 3 rvs complex; r 0038 1 fwd complex; r 0038 1 rvs complex; r 0038 2 fwd complex; r 0038 2 rvs complex; r 0038 3 fwd complex; r 0038 3 rvs complex; r 0039 complex; r 0040 1 complex; r 0040 2 complex; r 0041 1 complex; r 0041 2 complex; r 0042 complex; r 0043 complex; r 0044 complex; r 0045 1 complex; r 0045 2 complex; r 0046 fwd complex; r 0046 rvs complex; r 0047 fwd complex; r 0047 rvs complex; r 0048 1 fwd complex; r 0048 1 rvs complex; r 0048 2 fwd complex; r 0048 2 rvs complex; r 0049 1 complex; r 0049 2 complex; r 0050 1 complex; r 0050 2 complex; r 0051 1 fwd complex; r 0051 1 rvs complex; r 0051 2 fwd complex; r 0051 2 rvs complex; r 0052 fwd complex; r 0052 rvs complex; r 0053 fwd complex; r 0053 rvs complex; r 0054 complex; r 0055 complex; r 0056 1 complex; r 0056 2 complex; r 0057 1 complex.

Boundary reactions, cytoplasm, leaves the system: r 0057 2 complex; r 0057 3 complex; r 0057 4 complex; r 0058 fwd complex; r 0058 rvs complex; r 0059 fwd complex; r 0059 rvs complex; r 0060 1 fwd complex; r 0060 1 rvs complex; r 0060 2 fwd complex; r 0060 2 rvs complex; r 0061 complex; r 0062 fwd complex; r 0062 rvs complex; r 0063 fwd complex; r 0063 rvs complex; r 0064 complex; r 0065 fwd complex; r 0065 rvs complex; r 0066 fwd complex; r 0066 rvs complex; r 0067 1 complex; r 0067 2 complex; r 0068 complex; r 0069 complex; r 0070 1 fwd complex; r 0070 1 rvs complex; r 0070 2 fwd complex; r 0070 2 rvs complex; r 0070 3 fwd complex; r 0070 3 rvs complex; r 0070 4 fwd complex; r 0070 4 rvs complex; r 0070 5 fwd complex; r 0070 5 rvs complex; r 0071 complex; r 0072 fwd complex; r 0072 rvs complex; r 0073 complex; r 0074 fwd complex; r 0074 rvs complex; r 0075 fwd complex; r 0075 rvs complex; r 0076 1 complex; r 0076 2 complex; r 0077 fwd complex; r 0077 rvs complex; r 0078 fwd complex; r 0078 rvs complex; r 0079 complex; r 0080 fwd complex; r 0080 rvs complex; r 0081 complex; r 0082 fwd complex; r 0082 rvs complex; r 0083 complex; r 0084 complex; r 0085 fwd complex; r 0085 rvs complex; r 0086 fwd complex; r 0086 rvs complex; r 0087 fwd complex; r 0087 rvs complex; r 0088 1 complex; r 0088 2 complex; r 0089 1 complex; r 0089 2 complex; r 0089 3 complex; r 0090 1 fwd complex; r 0090 1 rvs complex; r 0090 2 fwd complex; r 0090 2 rvs complex; r 0091 fwd complex; r 0091 rvs complex; r 0092 fwd complex; r 0092 rvs complex; r 0093 fwd complex; r 0093 rvs complex; r 0094 complex; r 0095 complex; r 0096 complex; r 0097 complex; r 0098 complex; r 0099 fwd complex; r 0099 rvs complex; r 0100 fwd complex; r 0100 rvs complex; r 0101 complex; r 0102 fwd complex; r 0102 rvs complex; r 0103 complex; r 0104 complex; r 0105 complex; r 0106 1 complex; r 0106 2 complex; r 0106 3 complex; r 0107 complex; r 0108 complex; r 0109 1 complex; r 0109 2 complex; r 0109 3 complex; r 0110 complex; r 0111 1 complex; r 0111 2 complex; r 0111 3 complex; r 0112 1 fwd complex; r 0112 1 rvs complex; r 0112 2 fwd complex; r 0112 2 rvs complex; r 0112 3 fwd complex; r 0112 3 rvs complex; r 0113 1 fwd complex; r 0113 1 rvs complex; r 0113 2 fwd complex; r 0113 2 rvs complex; r 0113 3 fwd complex; r 0113 3 rvs complex; r 0114 complex; r 0115 fwd complex; r 0115 rvs complex; r 0117 complex; r 0118 complex; r 0119 fwd complex; r 0119 rvs complex; r 0120 1 fwd complex; r 0120 1 rvs complex; r 0120 2 fwd complex; r 0120 2 rvs complex; r 0121 1 complex; r 0121 2 complex; r 0121 3 complex; r 0122 1 complex; r 0122 2 complex; r 0123 1 complex; r 0123 2 complex; r 0123 3 complex; r 0123 4 complex; r 0124 complex; r 0125 complex; r 0126 complex; r 0127 complex; r 0128 complex; r 0129 complex; r 0130 fwd complex; r 0130 rvs complex; r 0131 fwd complex; r 0131 rvs complex; r 0132 fwd complex; r 0132 rvs complex; r 0133 1 fwd complex.

Boundary reactions, cytoplasm, leaves the system: r 0133 1 rvs complex; r 0133 2 fwd complex; r 0133 2 rvs complex; r 0134 1 complex; r 0134 2 complex; r 0135 complex; r 0136 1 fwd complex; r 0136 1 rvs complex; r 0136 2 fwd complex; r 0136 2 rvs complex; r 0137 1 fwd complex; r 0137 1 rvs complex; r 0137 2 fwd complex; r 0137 2 rvs complex; r 0138 1 fwd complex; r 0138 1 rvs complex; r 0138 2 fwd complex; r 0138 2 rvs complex; r 0139 1 fwd complex; r 0139 1 rvs complex; r 0139 2 fwd complex; r 0139 2 rvs complex; r 0140 complex; r 0141 1 fwd complex; r 0141 1 rvs complex; r 0141 2 fwd complex; r 0141 2 rvs complex; r 0142 1 fwd complex; r 0142 1 rvs complex; r 0142 2 fwd complex; r 0142 2 rvs complex; r 0143 1 fwd complex; r 0143 1 rvs complex; r 0143 2 fwd complex; r 0143 2 rvs complex; r 0144 1 complex; r 0144 2 complex; r 0145 complex; r 0146 complex; r 0147 1 complex; r 0147 2 complex; r 0148 1 complex; r 0148 2 complex; r 0148 3 complex; r 0149 complex; r 0150 1 complex; r 0150 2 complex; r 0151 1 fwd complex; r 0151 1 rvs complex; r 0151 2 fwd complex; r 0151 2 rvs complex; r 0152 complex; r 0153 1 complex; r 0153 2 complex; r 0153 3 complex; r 0154 fwd complex; r 0154 rvs complex; r 0155 complex; r 0156 fwd complex; r 0156 rvs complex; r 0157 fwd complex; r 0157 rvs complex; r 0158 fwd complex; r 0158 rvs complex; r 0159 fwd complex; r 0159 rvs complex; r 0160 complex; r 0161 1 complex; r 0161 2 complex; r 0162 complex; r 0163 1 complex; r 0163 2 complex; r 0164 complex; r 0165 fwd complex; r 0165 rvs complex; r 0166 1 fwd complex; r 0166 1 rvs complex; r 0166 2 fwd complex; r 0166 2 rvs complex; r 0166 3 fwd complex; r 0166 3 rvs complex; r 0166 4 fwd complex; r 0166 4 rvs complex; r 0167 1 fwd complex; r 0167 1 rvs complex; r 0167 2 fwd complex; r 0167 2 rvs complex; r 0168 1 fwd complex; r 0168 1 rvs complex; r 0168 2 fwd complex; r 0168 2 rvs complex; r 0169 1 complex; r 0169 2 complex; r 0169 3 complex; r 0170 1 complex; r 0170 2 complex; r 0170 3 complex; r 0171 fwd complex; r 0171 rvs complex; r 0172 complex; r 0173 complex; r 0174 fwd complex; r 0174 rvs complex; r 0175 1 complex; r 0175 10 complex; r 0175 11 complex; r 0175 2 complex; r 0175 3 complex; r 0175 4 complex; r 0175 5 complex; r 0175 6 complex; r 0175 7 complex; r 0175 8 complex; r 0175 9 complex; r 0176 1 complex; r 0176 2 complex; r 0177 1 complex; r 0177 10 complex; r 0177 2 complex; r 0177 3 complex; r 0177 4 complex; r 0177 5 complex; r 0177 6 complex; r 0177 7 complex; r 0177 8 complex; r 0177 9 complex; r 0178 fwd complex; r 0178 rvs complex; r 0179 1 complex; r 0179 2 complex; r 0180 1 complex; r 0180 2 complex; r 0181 1 complex; r 0181 2 complex; r 0182 fwd complex; r 0182 rvs complex; r 0183 1 fwd complex; r 0183 1 rvs complex; r 0183 2 fwd complex; r 0183 2 rvs complex; r 0184 fwd complex; r 0184 rvs complex; r 0185 1 complex; r 0185 2 complex; r 0186 1 complex; r 0186 2 complex; r 0187 1 complex; r 0187 2 complex; r 0188 1 complex; r 0188 2 complex.

Boundary reactions, cytoplasm, leaves the system: r 0189 1 complex; r 0189 2 complex; r 0190 1 complex; r 0190 2 complex; r 0191 1 complex; r 0191 2 complex; r 0192 1 fwd complex; r 0192 1 rvs complex; r 0192 2 fwd complex; r 0192 2 rvs complex; r 0192 3 fwd complex; r 0192 3 rvs complex; r 0193 1 fwd complex; r 0193 1 rvs complex; r 0193 2 fwd complex; r 0193 2 rvs complex; r 0194 complex; r 0195 complex; r 0197 complex; r 0198 complex; r 0199 complex; r 0200 fwd complex; r 0200 rvs complex; r 0201 fwd complex; r 0201 rvs complex; r 0202 fwd complex; r 0202 rvs complex; r 0203 fwd complex; r 0203 rvs complex; r 0204 fwd complex; r 0204 rvs complex; r 0205 fwd complex; r 0205 rvs complex; r 0206 1 fwd complex; r 0206 1 rvs complex; r 0206 2 fwd complex; r 0206 2 rvs complex; r 0207 1 fwd complex; r 0207 1 rvs complex; r 0207 2 fwd complex; r 0207 2 rvs complex; r 0208 fwd complex; r 0208 rvs complex; r 0209 fwd complex; r 0209 rvs complex; r 0210 fwd complex; r 0210 rvs complex; r 0211 fwd complex; r 0211 rvs complex; r 0212 1 fwd complex; r 0212 1 rvs complex; r 0212 2 fwd complex; r 0212 2 rvs complex; r 0213 fwd complex; r 0213 rvs complex; r 0214 1 fwd complex; r 0214 1 rvs complex; r 0214 2 fwd complex; r 0214 2 rvs complex; r 0215 1 fwd complex; r 0215 1 rvs complex; r 0215 2 fwd complex; r 0215 2 rvs complex; r 0216 1 fwd complex; r 0216 1 rvs complex; r 0216 2 fwd complex; r 0216 2 rvs complex; r 0217 1 fwd complex; r 0217 1 rvs complex; r 0217 2 fwd complex; r 0217 2 rvs complex; r 0218 1 fwd complex; r 0218 1 rvs complex; r 0218 2 fwd complex; r 0218 2 rvs complex; r 0219 1 fwd complex; r 0219 1 rvs complex; r 0219 2 fwd complex; r 0219 2 rvs complex; r 0220 1 fwd complex; r 0220 1 rvs complex; r 0220 2 fwd complex; r 0220 2 rvs complex; r 0221 1 fwd complex; r 0221 1 rvs complex; r 0221 2 fwd complex; r 0221 2 rvs complex; r 0222 1 fwd complex; r 0222 1 rvs complex; r 0222 2 fwd complex; r 0222 2 rvs complex; r 0223 1 fwd complex; r 0223 1 rvs complex; r 0223 2 fwd complex; r 0223 2 rvs complex; r 0224 1 fwd complex; r 0224 1 rvs complex; r 0224 2 fwd complex; r 0224 2 rvs complex; r 0225 1 fwd complex; r 0225 1 rvs complex; r 0225 2 fwd complex; r 0225 2 rvs complex; r 0226 1 fwd complex; r 0226 1 rvs complex; r 0226 2 fwd complex; r 0226 2 rvs complex; r 0227 fwd complex; r 0227 rvs complex; r 0228 fwd complex; r 0228 rvs complex; r 0229 1 complex; r 0229 2 complex; r 0229 3 complex; r 0230 1 complex; r 0230 2 complex; r 0230 3 complex; r 0231 1 fwd complex; r 0231 1 rvs complex; r 0231 2 fwd complex; r 0231 2 rvs complex; r 0232 1 fwd complex; r 0232 1 rvs complex; r 0232 2 fwd complex; r 0232 2 rvs complex; r 0233 1 fwd complex; r 0233 1 rvs complex; r 0233 2 fwd complex; r 0233 2 rvs complex; r 0234 1 fwd complex; r 0234 1 rvs complex; r 0234 2 fwd complex; r 0234 2 rvs complex; r 0235 1 fwd complex; r 0235 1 rvs complex; r 0235 2 fwd complex; r 0235 2 rvs complex; r 0236 fwd complex; r 0236 rvs complex; r 0237 fwd complex; r 0237 rvs complex; r 0238 1 complex; r 0238 2 complex; r 0238 3 complex; r 0239 1 fwd complex; r 0239 1 rvs complex; r 0239 2 fwd complex; r 0239 2 rvs complex; r 0240 1 fwd complex; r 0240 1 rvs complex.

Boundary reactions, cytoplasm, leaves the system: r 0240 2 fwd complex; r 0240 2 rvs complex; r 0241 fwd complex; r 0241 rvs complex; r 0242 fwd complex; r 0242 rvs complex; r 0243 1 complex; r 0243 2 complex; r 0243 3 complex; r 0244 1 fwd complex; r 0244 1 rvs complex; r 0244 2 fwd complex; r 0244 2 rvs complex; r 0245 1 fwd complex; r 0245 1 rvs complex; r 0245 2 fwd complex; r 0245 2 rvs complex; r 0246 fwd complex; r 0246 rvs complex; r 0247 fwd complex; r 0247 rvs complex; r 0248 1 complex; r 0248 2 complex; r 0248 3 complex; r 0249 1 fwd complex; r 0249 1 rvs complex; r 0249 2 fwd complex; r 0249 2 rvs complex; r 0250 1 fwd complex; r 0250 1 rvs complex; r 0250 2 fwd complex; r 0250 2 rvs complex; r 0251 1 fwd complex; r 0251 1 rvs complex; r 0251 2 fwd complex; r 0251 2 rvs complex; r 0252 1 fwd complex; r 0252 1 rvs complex; r 0252 2 fwd complex; r 0252 2 rvs complex; r 0253 fwd complex; r 0253 rvs complex; r 0254 fwd complex; r 0254 rvs complex; r 0255 1 complex; r 0255 2 complex; r 0255 3 complex; r 0256 1 fwd complex; r 0256 1 rvs complex; r 0256 2 fwd complex; r 0256 2 rvs complex; r 0257 1 fwd complex; r 0257 1 rvs complex; r 0257 2 fwd complex; r 0257 2 rvs complex; r 0258 fwd complex; r 0258 rvs complex; r 0259 fwd complex; r 0259 rvs complex; r 0260 1 complex; r 0260 2 complex; r 0261 complex; r 0263 complex; r 0264 complex; r 0265 complex; r 0266 fwd complex; r 0266 rvs complex; r 0268 complex; r 0269 complex; r 0270 complex; r 0271 complex; r 0272 fwd complex; r 0272 rvs complex; r 0273 fwd complex; r 0273 rvs complex; r 0274 fwd complex; r 0274 rvs complex; r 0275 complex; r 0276 fwd complex; r 0276 rvs complex; r 0277 fwd complex; r 0277 rvs complex; r 0278 fwd complex; r 0278 rvs complex; r 0279 fwd complex; r 0279 rvs complex; r 0280 1 fwd complex; r 0280 1 rvs complex; r 0280 2 fwd complex; r 0280 2 rvs complex; r 0281 1 fwd complex; r 0281 1 rvs complex; r 0281 2 fwd complex; r 0281 2 rvs complex; r 0282 fwd complex; r 0282 rvs complex; r 0283 fwd complex; r 0283 rvs complex; r 0284 1 fwd complex; r 0284 1 rvs complex; r 0284 2 fwd complex; r 0284 2 rvs complex; r 0285 fwd complex; r 0285 rvs complex; r 0286 fwd complex; r 0286 rvs complex; r 0287 1 fwd complex; r 0287 1 rvs complex; r 0287 2 fwd complex; r 0287 2 rvs complex; r 0288 1 fwd complex; r 0288 1 rvs complex; r 0288 2 fwd complex; r 0288 2 rvs complex; r 0289 1 fwd complex; r 0289 1 rvs complex; r 0289 2 fwd complex; r 0289 2 rvs complex; r 0290 1 fwd complex; r 0290 1 rvs complex; r 0290 2 fwd complex; r 0290 2 rvs complex; r 0291 fwd complex; r 0291 rvs complex; r 0292 fwd complex; r 0292 rvs complex; r 0293 1 fwd complex; r 0293 1 rvs complex; r 0293 2 fwd complex; r 0293 2 rvs complex; r 0294 1 fwd complex; r 0294 1 rvs complex; r 0294 2 fwd complex; r 0294 2 rvs complex; r 0295 fwd complex; r 0295 rvs complex; r 0296 fwd complex; r 0296 rvs complex; r 0297 1 fwd complex; r 0297 1 rvs complex; r 0297 2 fwd complex; r 0297 2 rvs complex; r 0298 1 fwd complex; r 0298 1 rvs complex; r 0298 2 fwd complex; r 0298 2 rvs complex; r 0299 fwd complex; r 0299 rvs complex; r 0300 fwd complex; r 0300 rvs complex.

Boundary reactions, cytoplasm, leaves the system: r 0301 fwd complex; r 0301 rvs complex; r 0302 fwd complex; r 0302 rvs complex; r 0303 fwd complex; r 0303 rvs complex; r 0304 fwd complex; r 0304 rvs complex; r 0305 fwd complex; r 0305 rvs complex; r 0306 fwd complex; r 0306 rvs complex; r 0307 fwd complex; r 0307 rvs complex; r 0308 fwd complex; r 0308 rvs complex; r 0309 fwd complex; r 0309 rvs complex; r 0310 fwd complex; r 0310 rvs complex; r 0311 complex; r 0312 complex; r 0313 complex; r 0314 complex; r 0315 complex; r 0316 complex; r 0317 complex; r 0318 complex; r 0319 complex; r 0320 complex; r 0321 complex; r 0322 complex; r 0323 complex; r 0324 complex; r 0325 complex; r 0326 complex; r 0327 complex; r 0329 complex; r 0330 complex; r 0331 1 fwd complex; r 0331 1 rvs complex; r 0331 2 fwd complex; r 0331 2 rvs complex; r 0332 fwd complex; r 0332 rvs complex; r 0333 complex; r 0334 complex; r 0335 1 fwd complex; r 0335 1 rvs complex; r 0335 2 fwd complex; r 0335 2 rvs complex; r 0336 1 fwd complex; r 0336 1 rvs complex; r 0336 2 fwd complex; r 0336 2 rvs complex; r 0336 3 fwd complex; r 0336 3 rvs complex; r 0336 4 fwd complex; r 0336 4 rvs complex; r 0337 complex; r 0338 complex; r 0339 complex; r 0340 complex; r 0341 complex; r 0342 1 complex; r 0342 2 complex; r 0343 complex; r 0344 1 fwd complex; r 0344 1 rvs complex; r 0344 2 fwd complex; r 0344 2 rvs complex; r 0345 1 complex; r 0345 2 complex; r 0345 3 complex; r 0345 4 complex; r 0345 5 complex; r 0345 6 complex; r 0346 complex; r 0347 complex; r 0348 1 complex; r 0348 2 complex; r 0348 3 complex; r 0349 1 complex; r 0349 2 complex; r 0349 3 complex; r 0349 4 complex; r 0349 5 complex; r 0349 6 complex; r 0349 7 complex; r 0349 8 complex; r 0350 complex; r 0351 1 complex; r 0351 2 complex; r 0351 3 complex; r 0351 4 complex; r 0351 5 complex; r 0351 6 complex; r 0351 7 complex; r 0351 8 complex; r 0352 complex; r 0353 fwd complex; r 0353 rvs complex; r 0354 fwd complex; r 0354 rvs complex; r 0355 complex; r 0356 complex; r 0357 1 complex; r 0357 2 complex; r 0358 complex; r 0359 1 complex; r 0359 2 complex; r 0360 complex; r 0361 1 complex; r 0361 2 complex; r 0362 complex; r 0363 complex; r 0364 complex; r 0365 1 fwd complex; r 0365 1 rvs complex; r 0365 2 fwd complex; r 0365 2 rvs complex; r 0366 complex; r 0367 complex; r 0368 complex; r 0369 complex; r 0370 complex; r 0371 complex; r 0372 complex; r 0373 1 complex; r 0373 2 complex; r 0374 1 complex; r 0374 2 complex; r 0375 1 complex; r 0375 2 complex; r 0376 complex; r 0377 1 complex; r 0377 2 complex; r 0377 3 complex; r 0378 complex; r 0379 1 complex; r 0379 2 complex; r 0379 3 complex; r 0380 1 complex; r 0380 2 complex; r 0380 3 complex; r 0381 complex; r 0382 1 complex; r 0382 2 complex; r 0383 fwd complex; r 0383 rvs complex.

Boundary reactions, cytoplasm, leaves the system: r 0384 1 fwd complex; r 0384 1 rvs complex; r 0384 2 fwd complex; r 0384 2 rvs complex; r 0385 1 fwd complex; r 0385 1 rvs complex; r 0385 2 fwd complex; r 0385 2 rvs complex; r 0386 fwd complex; r 0386 rvs complex; r 0387 complex; r 0388 complex; r 0389 fwd complex; r 0389 rvs complex; r 0390 fwd complex; r 0390 rvs complex; r 0391 fwd complex; r 0391 rvs complex; r 0392 fwd complex; r 0392 rvs complex; r 0393 1 complex; r 0393 2 complex; r 0394 complex; r 0395 complex; r 0396 complex; r 0397 complex; r 0398 complex; r 0399 complex; r 0400 1 complex; r 0400 2 complex; r 0401 complex; r 0402 1 complex; r 0402 2 complex; r 0403 complex; r 0404 1 complex; r 0404 2 complex; r 0404 3 complex; r 0404 4 complex; r 0405 1 complex; r 0405 2 complex; r 0405 3 complex; r 0406 1 complex; r 0406 2 complex; r 0406 3 complex; r 0407 complex; r 0408 complex; r 0409 complex; r 0410 complex; r 0411 complex; r 0412 fwd complex; r 0412 rvs complex; r 0413 fwd complex; r 0413 rvs complex; r 0414 1 complex; r 0414 2 complex; r 0415 1 complex; r 0415 2 complex; r 0416 fwd complex; r 0416 rvs complex; r 0417 1 fwd complex; r 0417 1 rvs complex; r 0417 2 fwd complex; r 0417 2 rvs complex; r 0418 fwd complex; r 0418 rvs complex; r 0419 1 fwd complex; r 0419 1 rvs complex; r 0419 2 fwd complex; r 0419 2 rvs complex; r 0420 fwd complex; r 0420 rvs complex; r 0421 1 fwd complex; r 0421 1 rvs complex; r 0421 2 fwd complex; r 0421 2 rvs complex; r 0422 complex; r 0423 1 complex; r 0423 2 complex; r 0424 1 complex; r 0424 2 complex; r 0424 3 complex; r 0425 complex; r 0426 complex; r 0427 fwd complex; r 0427 rvs complex; r 0428 fwd complex; r 0428 rvs complex; r 0429 fwd complex; r 0429 rvs complex; r 0430 fwd complex; r 0430 rvs complex; r 0431 fwd complex; r 0431 rvs complex; r 0432 complex; r 0433 fwd complex; r 0433 rvs complex; r 0434 fwd complex; r 0434 rvs complex; r 0435 fwd complex; r 0435 rvs complex; r 0436 fwd complex; r 0436 rvs complex; r 0437 fwd complex; r 0437 rvs complex; r 0438 fwd complex; r 0438 rvs complex; r 0440 1 complex; r 0440 2 complex; r 0440 3 complex; r 0440 4 complex; r 0440 5 complex; r 0440 6 complex; r 0440 7 complex; r 0441 1 complex; r 0441 2 complex; r 0442 complex; r 0443 complex; r 0444 complex; r 0445 complex; r 0446 1 complex; r 0446 2 complex; r 0447 complex; r 0448 1 complex; r 0448 2 complex; r 0449 1 complex; r 0449 2 complex; r 0450 1 complex; r 0450 2 complex; r 0450 3 complex; r 0451 1 complex; r 0451 2 complex; r 0452 1 complex; r 0452 2 complex; r 0453 fwd complex; r 0453 rvs complex; r 0454 complex; r 0455 1 complex; r 0455 2 complex; r 0455 3 complex; r 0455 4 complex; r 0455 5 complex; r 0455 6 complex; r 0455 7 complex; r 0455 8 complex; r 0455 9 complex; r 0456 1 complex; r 0456 2 complex; r 0456 3 complex; r 0457 complex; r 0458 complex.

Boundary reactions, cytoplasm, leaves the system: r 0459 complex; r 0460 complex; r 0461 complex; r 0462 complex; r 0463 complex; r 0464 1 complex; r 0464 2 complex; r 0464 3 complex; r 0465 1 complex; r 0465 2 complex; r 0466 complex; r 0467 complex; r 0468 complex; r 0469 1 complex; r 0469 2 complex; r 0470 fwd complex; r 0470 rvs complex; r 0471 fwd complex; r 0471 rvs complex; r 0472 1 complex; r 0472 2 complex; r 0473 complex; r 0474 1 complex; r 0474 2 complex; r 0475 1 complex; r 0475 2 complex; r 0475 3 complex; r 0476 complex; r 0477 complex; r 0478 1 complex; r 0478 2 complex; r 0479 complex; r 0480 1 fwd complex; r 0480 1 rvs complex; r 0480 2 fwd complex; r 0480 2 rvs complex; r 0480 3 fwd complex; r 0480 3 rvs complex; r 0481 1 complex; r 0481 2 complex; r 0482 fwd complex; r 0482 rvs complex; r 0483 complex; r 0484 complex; r 0485 1 complex; r 0485 2 complex; r 0485 3 complex; r 0486 fwd complex; r 0486 rvs complex; r 0487 1 complex; r 0487 2 complex; r 0488 complex; r 0489 complex; r 0490 complex; r 0491 1 complex; r 0491 2 complex; r 0492 complex; r 0493 1 complex; r 0493 2 complex; r 0494 complex; r 0495 complex; r 0496 complex; r 0497 fwd complex; r 0497 rvs complex; r 0498 1 complex; r 0498 2 complex; r 0499 complex; r 0500 1 complex; r 0500 2 complex; r 0501 1 complex; r 0501 2 complex; r 0501 3 complex; r 0502 complex; r 0503 complex; r 0504 1 complex; r 0504 2 complex; r 0504 3 complex; r 0505 complex; r 0506 complex; r 0507 complex; r 0508 1 complex; r 0508 2 complex; r 0509 complex; r 0510 complex; r 0511 fwd complex; r 0511 rvs complex; r 0512 complex; r 0513 complex; r 0514 fwd complex; r 0514 rvs complex; r 0515 fwd complex; r 0515 rvs complex; r 0516 complex; r 0517 complex; r 0518 1 complex; r 0518 2 complex; r 0519 fwd complex; r 0519 rvs complex; r 0520 fwd complex; r 0520 rvs complex; r 0521 complex; r 0522 complex; r 0523 complex; r 0524 complex; r 0525 1 complex; r 0525 2 complex; r 0526 1 complex; r 0526 2 complex; r 0527 complex; r 0528 1 complex; r 0528 2 complex; r 0529 1 complex; r 0529 2 complex; r 0530 complex; r 0531 complex; r 0532 complex; r 0533 1 complex; r 0533 2 complex; r 0534 1 complex; r 0534 2 complex; r 0535 1 complex; r 0535 2 complex; r 0535 3 complex; r 0536 1 complex; r 0536 2 complex; r 0537 1 complex; r 0537 2 complex; r 0538 1 complex; r 0538 2 complex; r 0539 complex; r 0540 complex; r 0541 1 complex; r 0541 2 complex; r 0542 1 complex; r 0542 2 complex; r 0543 1 complex; r 0543 2 complex; r 0544 complex; r 0545 complex; r 0546 1 complex; r 0546 2 complex; r 0546 3 complex; r 0547 1 complex; r 0547 2 complex; r 0548 1 complex; r 0548 2 complex; r 0549 1 complex; r 0549 2 complex; r 0550 complex; r 0551 1 complex.

Boundary reactions, cytoplasm, leaves the system: r 0551 2 complex; r 0552 fwd complex; r 0552 rvs complex; r 0553 complex; r 0554 1 fwd complex; r 0554 1 rvs complex; r 0554 2 fwd complex; r 0554 2 rvs complex; r 0555 1 fwd complex; r 0555 1 rvs complex; r 0555 2 fwd complex; r 0555 2 rvs complex; r 0556 complex; r 0557 1 complex; r 0557 2 complex; r 0558 1 fwd complex; r 0558 1 rvs complex; r 0558 2 fwd complex; r 0558 2 rvs complex; r 0558 3 fwd complex; r 0558 3 rvs complex; r 0558 4 fwd complex; r 0558 4 rvs complex; r 0559 1 complex; r 0559 2 complex; r 0560 complex; r 0561 complex; r 0562 fwd complex; r 0562 rvs complex; r 0563 1 complex; r 0563 2 complex; r 0563 3 complex; r 0564 1 complex; r 0564 2 complex; r 0565 complex; r 0566 complex; r 0567 complex; r 0568 complex; r 0569 complex; r 0570 1 complex; r 0570 2 complex; r 0571 1 complex; r 0571 2 complex; r 0572 complex; r 0573 complex; r 0574 complex; r 0575 1 complex; r 0575 2 complex; r 0576 fwd complex; r 0576 rvs complex; r 0577 1 complex; r 0577 2 complex; r 0578 1 complex; r 0578 2 complex; r 0579 1 complex; r 0579 2 complex; r 0580 1 complex; r 0580 2 complex; r 0581 complex; r 0582 complex; r 0583 fwd complex; r 0583 rvs complex; r 0584 fwd complex; r 0584 rvs complex; r 0585 complex; r 0586 1 complex; r 0586 2 complex; r 0587 complex; r 0588 complex; r 0589 1 complex; r 0589 2 complex; r 0589 3 complex; r 0589 4 complex; r 0589 5 complex; r 0590 complex; r 0591 1 fwd complex; r 0591 1 rvs complex; r 0591 2 fwd complex; r 0591 2 rvs complex; r 0592 1 fwd complex; r 0592 1 rvs complex; r 0592 2 fwd complex; r 0592 2 rvs complex; r 0593 fwd complex; r 0593 rvs complex; r 0594 1 complex; r 0594 2 complex; r 0595 complex; r 0596 1 complex; r 0596 2 complex; r 0597 complex; r 0598 complex; r 0599 1 complex; r 0599 2 complex; r 0600 1 complex; r 0600 2 complex; r 0601 1 complex; r 0601 2 complex; r 0602 1 complex; r 0602 2 complex; r 0603 complex; r 0604 complex; r 0605 1 fwd complex; r 0605 1 rvs complex; r 0605 2 fwd complex; r 0605 2 rvs complex; r 0605 3 fwd complex; r 0605 3 rvs complex; r 0606 complex; r 0607 complex; r 0608 complex; r 0609 1 fwd complex; r 0609 1 rvs complex; r 0609 2 fwd complex; r 0609 2 rvs complex; r 0609 3 fwd complex; r 0609 3 rvs complex; r 0610 1 complex; r 0610 2 complex; r 0610 3 complex; r 0611 complex; r 0612 complex; r 0613 complex; r 0614 1 fwd complex; r 0614 1 rvs complex; r 0614 2 fwd complex; r 0614 2 rvs complex; r 0615 complex; r 0616 1 fwd complex; r 0616 1 rvs complex; r 0616 2 fwd complex; r 0616 2 rvs complex; r 0617 1 fwd complex; r 0617 1 rvs complex; r 0617 2 fwd complex; r 0617 2 rvs complex; r 0618 complex; r 0619 complex; r 0620 1 complex; r 0620 2 complex; r 0621 complex; r 0622 fwd complex; r 0622 rvs complex; r 0623 fwd complex; r 0623 rvs complex; r 0624 fwd complex; r 0624 rvs complex; r 0625 complex; r 0626 complex; r 0627 complex.

Boundary reactions, cytoplasm, leaves the system: r 0628 fwd complex; r 0628 rvs complex; r 0629 fwd complex; r 0629 rvs complex; r 0630 fwd complex; r 0630 rvs complex; r 0631 fwd complex; r 0631 rvs complex; r 0632 complex; r 0633 complex; r 0634 complex; r 0635 complex; r 0636 complex; r 0637 complex; r 0638 complex; r 0639 1 fwd complex; r 0639 1 rvs complex; r 0639 2 fwd complex; r 0639 2 rvs complex; r 0640 1 fwd complex; r 0640 1 rvs complex; r 0640 2 fwd complex; r 0640 2 rvs complex; r 0640 3 fwd complex; r 0640 3 rvs complex; r 0640 4 fwd complex; r 0640 4 rvs complex; r 0640 5 fwd complex; r 0640 5 rvs complex; r 0640 6 fwd complex; r 0640 6 rvs complex; r 0640 7 fwd complex; r 0640 7 rvs complex; r 0641 1 fwd complex; r 0641 1 rvs complex; r 0641 2 fwd complex; r 0641 2 rvs complex; r 0641 3 fwd complex; r 0641 3 rvs complex; r 0641 4 fwd complex; r 0641 4 rvs complex; r 0641 5 fwd complex; r 0641 5 rvs complex; r 0641 6 fwd complex; r 0641 6 rvs complex; r 0641 7 fwd complex; r 0641 7 rvs complex; r 0642 complex; r 0643 1 fwd complex; r 0643 1 rvs complex; r 0643 2 fwd complex; r 0643 2 rvs complex; r 0644 complex; r 0645 complex; r 0646 complex; r 0648 complex; r 0649 1 fwd complex; r 0649 1 rvs complex; r 0649 2 fwd complex; r 0649 2 rvs complex; r 0649 3 fwd complex; r 0649 3 rvs complex; r 0650 1 fwd complex; r 0650 1 rvs complex; r 0650 2 fwd complex; r 0650 2 rvs complex; r 0651 1 fwd complex; r 0651 1 rvs complex; r 0651 2 fwd complex; r 0651 2 rvs complex; r 0652 1 complex; r 0652 2 complex; r 0652 3 complex; r 0653 complex; r 0654 complex; r 0655 complex; r 0656 complex; r 0657 complex; r 0658 1 complex; r 0658 2 complex; r 0659 1 complex; r 0659 2 complex; r 0660 fwd complex; r 0660 rvs complex; r 0661 1 complex; r 0661 2 complex; r 0661 3 complex; r 0662 1 fwd complex; r 0662 1 rvs complex; r 0662 2 fwd complex; r 0662 2 rvs complex; r 0663 1 complex; r 0663 2 complex; r 0664 1 complex; r 0664 2 complex; r 0665 complex; r 0666 complex; r 0667 complex; r 0668 fwd complex; r 0668 rvs complex; r 0669 1 complex; r 0669 2 complex; r 0669 3 complex; r 0670 fwd complex; r 0670 rvs complex; r 0671 fwd complex; r 0671 rvs complex; r 0672 fwd complex; r 0672 rvs complex; r 0673 fwd complex; r 0673 rvs complex; r 0674 fwd complex; r 0674 rvs complex; r 0675 fwd complex; r 0675 rvs complex; r 0676 1 fwd complex; r 0676 1 rvs complex; r 0676 2 fwd complex; r 0676 2 rvs complex; r 0677 1 fwd complex; r 0677 1 rvs complex; r 0677 2 fwd complex; r 0677 2 rvs complex; r 0678 fwd complex; r 0678 rvs complex; r 0679 fwd complex; r 0679 rvs complex; r 0680 fwd complex; r 0680 rvs complex; r 0681 fwd complex; r 0681 rvs complex; r 0682 fwd complex; r 0682 rvs complex; r 0683 fwd complex; r 0683 rvs complex; r 0684 fwd complex; r 0684 rvs complex; r 0685 fwd complex; r 0685 rvs complex; r 0686 fwd complex; r 0686 rvs complex; r 0687 fwd complex; r 0687 rvs complex; r 0688 1 fwd complex; r 0688 1 rvs complex; r 0688 2 fwd complex; r 0688 2 rvs complex; r 0689 fwd complex; r 0689 rvs complex; r 0690 fwd complex.

Boundary reactions, cytoplasm, leaves the system: r 0690 rvs complex; r 0691 1 fwd complex; r 0691 1 rvs complex; r 0691 2 fwd complex; r 0691 2 rvs complex; r 0692 complex; r 0693 1 fwd complex; r 0693 1 rvs complex; r 0693 2 fwd complex; r 0693 2 rvs complex; r 0694 complex; r 0695 complex; r 0696 complex; r 0697 complex; r 0698 1 complex; r 0698 2 complex; r 0699 1 complex; r 0699 2 complex; r 0700 complex; r 0701 1 complex; r 0701 2 complex; r 0702 1 complex; r 0702 2 complex; r 0703 fwd complex; r 0703 rvs complex; r 0704 fwd complex; r 0704 rvs complex; r 0705 fwd complex; r 0705 rvs complex; r 0706 fwd complex; r 0706 rvs complex; r 0707 complex; r 0708 fwd complex; r 0708 rvs complex; r 0709 fwd complex; r 0709 rvs complex; r 0710 complex; r 0711 fwd complex; r 0711 rvs complex; r 0712 complex; r 0713 complex; r 0714 1 complex; r 0714 2 complex; r 0715 1 complex; r 0715 2 complex; r 0716 fwd complex; r 0716 rvs complex; r 0717 fwd complex; r 0717 rvs complex; r 0718 fwd complex; r 0718 rvs complex; r 0719 complex; r 0720 fwd complex; r 0720 rvs complex; r 0721 fwd complex; r 0721 rvs complex; r 0722 complex; r 0723 fwd complex; r 0723 rvs complex; r 0724 complex; r 0725 fwd complex; r 0725 rvs complex; r 0726 fwd complex; r 0726 rvs complex; r 0727 fwd complex; r 0727 rvs complex; r 0728 complex; r 0729 1 fwd complex; r 0729 1 rvs complex; r 0729 2 fwd complex; r 0729 2 rvs complex; r 0729 3 fwd complex; r 0729 3 rvs complex; r 0729 4 fwd complex; r 0729 4 rvs complex; r 0729 5 fwd complex; r 0729 5 rvs complex; r 0729 6 fwd complex; r 0729 6 rvs complex; r 0729 7 fwd complex; r 0729 7 rvs complex; r 0730 1 fwd complex; r 0730 1 rvs complex; r 0730 2 fwd complex; r 0730 2 rvs complex; r 0730 3 fwd complex; r 0730 3 rvs complex; r 0730 4 fwd complex; r 0730 4 rvs complex; r 0730 5 fwd complex; r 0730 5 rvs complex; r 0730 6 fwd complex; r 0730 6 rvs complex; r 0730 7 fwd complex; r 0730 7 rvs complex; r 0731 1 complex; r 0731 2 complex; r 0731 3 complex; r 0731 4 complex; r 0732 1 fwd complex; r 0732 1 rvs complex; r 0732 2 fwd complex; r 0732 2 rvs complex; r 0733 fwd complex; r 0733 rvs complex; r 0734 fwd complex; r 0734 rvs complex; r 0735 complex; r 0736 complex; r 0737 complex; r 0738 1 complex; r 0738 2 complex; r 0739 complex; r 0740 complex; r 0741 complex; r 0742 complex; r 0743 complex; r 0744 1 complex; r 0744 2 complex; r 0745 fwd complex; r 0745 rvs complex; r 0746 fwd complex; r 0746 rvs complex; r 0747 complex; r 0748 complex; r 0749 complex; r 0750 1 fwd complex; r 0750 1 rvs complex; r 0750 2 fwd complex; r 0750 2 rvs complex; r 0750 3 fwd complex; r 0750 3 rvs complex; r 0750 4 fwd complex; r 0750 4 rvs complex; r 0750 5 fwd complex; r 0750 5 rvs complex; r 0751 complex; r 0752 1 complex; r 0752 2 complex; r 0752 3 complex; r 0753 1 complex; r 0753 2 complex; r 0753 3 complex; r 0753 4 complex; r 0754 complex; r 0756 complex; r 0757 fwd complex; r 0757 rvs complex; r 0758 fwd complex; r 0758 rvs complex.